Model Exported from COBRA Toolbox (hongzhonglu/yeast_GEM_multi_omics_analysis): Vitamin b6 metabolism
Organism: Saccharomyces cerevisiae S288C
9 reactions and 4 genes.

- 4-(phosphonooxy)-L-threonine + H2O → 4-hydroxy-L-threonine + phosphate in the cytoplasm. 4-hydroxy-L-threonine synthase, encoded by THR4 [YCR053W].
- oxygen + pyridoxine 5'-phosphate → hydrogen peroxide + pyridoxal 5'-phosphate in the cytoplasm. pyridoxine 5'-phosphate oxidase, encoded by PDX3 [YBR035C]. rxnDirection curated (PR #227)
- oxygen + pyridoxine → hydrogen peroxide + pyridoxal in the cytoplasm. pyridoxine oxidase, encoded by PDX3 [YBR035C].
- ammonium + 2 H2O + 0.5 oxygen + pyridoxal → 2 hydrogen peroxide + pyridoxamine in the cytoplasm. pyridoxal oxidase, encoded by PDX3 [YBR035C].
- ATP + pyridoxamine → ADP + H+ + pyridoxamine 5'-phosphate in the cytoplasm. pyridoxamine kinase, encoded by BUD17 [YNR027W].
- H2O + oxygen + pyridoxamine 5'-phosphate → ammonium + hydrogen peroxide + pyridoxal 5'-phosphate in the cytoplasm. pyridoxamine 5'-phosphate oxidase, encoded by PDX3 [YBR035C].
- H2O + pyridoxamine 5'-phosphate → phosphate + pyridoxamine in the cytoplasm. pyridoxamine phosphatase, no gene assigned.
- ATP + pyridoxal → ADP + H+ + pyridoxal 5'-phosphate in the cytoplasm. pyridoxal kinase, encoded by BUD17 [YNR027W].
- NADP(+) + pyridoxine ⇌ H+ + NADPH + pyridoxal in the cytoplasm. Pyridoxine:NADP+ 4-oxidoreductase, encoded by YPR127W. added after new annotation (PR #142)

Genes: THR4, PDX3, BUD17, YPR127W